Glyoxylate Metabolism in an organism or community that the file does not name
Subsystem of SRR9275548.asm1 (Gibbons-Lab/2021_microbiome_course_data), a genome-scale metabolic model of an organism or community that the file does not name. It holds 5 reactions and 6 genes.
The model file names no subsystems; reactions are grouped by the subsystem or pathway that their identifiers have in BiGG, VMH, KEGG or MetaCyc, so a group may be only a fragment of its pathway.

1. 4HGLSD, EC 1.2.1.88
   L 4 Hydroxyglutamate semialdehyde + H2O + Nicotinamide adenine dinucleotide ⇌ L erythro 4 Hydroxyglutamate + 2 H+ + Nicotinamide adenine dinucleotide - reduced  (cytosol)
   Genes: k141_194_31

2. Dehydroglycine Hydratase (DHGLYH)
   Dehydroglycine + H2O + H+ → Glyoxylate + Ammonium  (cytosol)
   Genes: none (spontaneous)

3. Glycolate dehydrogenase (NAD) (GLYCLTDx), EC 1.1.1.26, 1.1.1.29, 1.1.1.79
   Glyoxylate + H+ + Nicotinamide adenine dinucleotide - reduced → Glycolate + Nicotinamide adenine dinucleotide  (cytosol)
   Genes: k141_1477_64 or k141_1479_3 or k141_195_14

4. Glycolate dehydrogenase (NADP) (GLYCLTDy), EC 1.1.1.79
   Glyoxylate + H+ + Nicotinamide adenine dinucleotide phosphate - reduced → Glycolate + Nicotinamide adenine dinucleotide phosphate  (cytosol)
   Genes: k141_1477_64

5. Glycerate kinase (GLYCK), EC 2.7.1.31
   ATP + (R)-Glycerate → 3-Phospho-D-glycerate + ADP + H+  (cytosol)
   Genes: k141_628_17 or k141_956_2